AGORA2 Streptococcus agalactiae MRI Z1 216: CoA synthesis
Organism: Streptococcus agalactiae MRI Z1 216
10 reactions and 11 genes.

1. 2 dehydropantoate formaldehyde lyase 3 methyl 2 oxobutanoate forming
   2-Dehydropantoate <-> 3-methyl-2-oxobutanoate + formaldehyde  (cytosol)
   Genes: SAG0164_RS18525

2. acyl-carrier protein synthase, EC 2.7.8.7
   apoprotein + CoA -> acyl carrier protein + H+ + adenosine 3,5-bismonophosphate(4-)  (cytosol)
   Genes: SAG0164_RS22610 or (SAG0164_RS20305 or WP_000448255.1)

3. 2-dehydropantoate 2-reductase, EC 1.1.1.169
   2-Dehydropantoate + H+ + NADPH -> NADP+ + (R)-Pantoate  (cytosol)
   Genes: 1154879.3.371.peg

4. Pantothenate Kinase, EC 2.7.1.33
   ATP + (R)-Pantothenate -> D-4-Phosphopantothenate + ADP + H+  (cytosol)
   Genes: 1154879.3.2327_7.peg

5. Phosphopantothenate-Cysteine Ligase, EC 6.3.2.-, 6.3.2.5
   D-4-Phosphopantothenate + ATP + L-cysteine -> N-((R)-4-Phosphopantothenoyl)-L-cysteine + AMP + H+ + Diphosphate  (cytosol)
   Genes: SAG0164_RS18185

6. Phosphopantothenoylcysteine Decarboxylase, EC 4.1.1.36
   N-((R)-4-Phosphopantothenoyl)-L-cysteine + H+ -> CO2 + Pantetheine 4-phosphate  (cytosol)
   Genes: 1154879.3.1014.peg

7. Phosphopantetheine Adenylyltransferase (Ec 2.7.7.3)
   ATP + H+ + Pantetheine 4-phosphate -> Dephospho-CoA + Diphosphate  (cytosol)
   Genes: 1154879.3.2281_15.peg

8. Dephospho Coenzyme A Kinase, EC 2.7.1.24
   ATP + Dephospho-CoA -> ADP + CoA + H+  (cytosol)
   Genes: 1154879.3.1606_12.peg

9. ATP:Pantothenate 4-Phosphotransferase, EC 2.7.1.33
   ATP + pantetheine <-> ADP + H+ + Pantetheine 4-phosphate  (cytosol)
   Genes: 1154879.3.2327_7.peg

10. (R)-4-Phosphopantothenate:L-Cysteine Ligase Ec:6.3.2.5
   D-4-Phosphopantothenate + CTP + L-cysteine -> N-((R)-4-Phosphopantothenoyl)-L-cysteine + CMP + H+ + Diphosphate  (cytosol)
   Genes: 1154879.3.1013.peg

Genes: SAG0164_RS18525, SAG0164_RS22610, SAG0164_RS20305, WP_000448255.1, 1154879.3.1606_12.peg, 1154879.3.371.peg, 1154879.3.2327_7.peg, 1154879.3.1014.peg, SAG0164_RS18185, 1154879.3.2281_15.peg, 1154879.3.1013.peg